No description (dengxiao01/model_contorl): Alternate Carbon Metabolism
Organism: Burkholderia pseudomallei K96243
4 reactions and 4 genes.
The model file names no subsystems; reactions are grouped by the subsystem or pathway that their identifiers have in BiGG, VMH, KEGG or MetaCyc, so a group may be only a fragment of its pathway.

1. mnxr100679, EC 4.1.2.52, 4.1.2.n4, 4.1.3.17, 4.1.3.39
   (S)-4-hydroxy-2-oxopentanoate ⇌ pyruvate + acetaldehyde  (generic compartment 1)
   Genes: mhpE;BPSS1807
   Rhea 22624, 22625; KEGG R00750; MetaNetX MNXR100679

2. mnxr188736, EC 2.7.4.23
   5-phospho-alpha-D-ribose 1-diphosphate + ADP ⇌ ATP + alpha-D-ribose 1,5-bisphosphate  (generic compartment 1)
   Genes: phnN;BPSL2860
   Rhea 20109, 20110; KEGG R06836; MetaNetX MNXR188736

3. mnxr99877, EC 1.1.1.49, 1.1.1.8, 1.1.1.94, 1.3.1.20
   H(+) + NADPH + dihydroxyacetone phosphate ⇌ NADP(+) + sn-glycerol 3-phosphate  (generic compartment 1)
   Genes: gpsA;BPSL0447
   Rhea 11096, 11097; KEGG R00844; MetaNetX MNXR99877

4. mnxr100348, EC 2.7.1.30
   H(+) + ADP + sn-glycerol 3-phosphate ⇌ ATP + glycerol  (generic compartment 1)
   Genes: glpK;BPSL0687
   Rhea 21644, 21645; KEGG R00847; MetaNetX MNXR100348

Genes: glpK;BPSL0687, mhpE;BPSS1807, phnN;BPSL2860, gpsA;BPSL0447